Mismatch repair - Lawsonia intracellularis PHE/MN1-00
KEGG pathway lip03430
Organism: Lawsonia intracellularis PHE/MN1-00 (Prokaryotes > Bacteria > Thermodesulfobacteriota > Lawsonia)
Projected from a reference pathway through KEGG orthologs, so not all of it need apply to this organism.
Class: Genetic Information Processing > Replication and repair

[Genes]
  mutS (LI0236): Mismatch repair ATPase (MutS family) [K03555]
  mutL (LI0628): DNA mismatch repair enzyme (predicted ATPase) [K03572]
  pcrA (LI0672): Superfamily I DNA and RNA helicases [K03657; EC 5.6.2.4]
  xseA (LI0405): Exonuclease VII, large subunit [K03601; EC 3.1.11.6]
  recJ (LI0313): Single-stranded DNA-specific exonuclease [K07462; EC 3.1.-.-]
  LI0492: Single-stranded DNA-binding protein [K03111]
  dnaE (LI0257): DNA polymerase III, alpha subunit [K02337; EC 2.7.7.7]
  dnaN (LI0786): DNA polymerase sliding clamp subunit (PCNA homolog) [K02338; EC 2.7.7.7]
  dnaX (LI0916): DNA polymerase III, gamma/tau subunits [K02343; EC 2.7.7.7]
  LI0150: hypothetical protein [K02340; EC 2.7.7.7]
  polB (LI0011): DNA polymerase I-3'-5' exonuclease and polymerase domains [K02341; EC 2.7.7.7]
  lig (LI0242): NAD-dependent DNA ligase (contains BRCT domain type II) [K01972; EC 6.5.1.2]
  LI0652: DNA adenine methylase [K06223; EC 2.1.1.72]
